# Carbon metabolism - Streptococcus thermophilus MN-ZLW-002
KEGG pathway stw01200
Organism: Streptococcus thermophilus MN-ZLW-002 (Prokaryotes > Bacteria > Bacilli > Streptococcus)
The steps and any description are KEGG's general ones. This genome's genes are matched to them by orthology.
Class: Pathway map

Carbon metabolism is the most basic aspect of life. This map presents an overall view of central carbon metabolism, where the number of carbons is shown for each compound denoted by a circle, excluding a cofactor (CoA, CoM, THF, or THMPT) that is replaced by an asterisk. The map contains carbon utilization pathways of glycolysis (map00010), pentose phosphate pathway (map00030), and citrate cycle (map00020), and six known carbon fixation pathways (map00710 and map00720) as well as some pathways of methane metabolism (map00680). The six carbon fixation pathways are: (1) reductive pentose phosphate cycle (Calvin cycle) in plants and cyanobacteria that perform oxygenic photosynthesis, (2) reductive citrate cycle in photosynthetic green sulfur bacteria and some chemolithoautotrophs, (3) 3-hydroxypropionate bi-cycle in photosynthetic green nonsulfur bacteria, two variants of 4-hydroxybutyrate pathways in Crenarchaeota called (4) hydroxypropionate-hydroxybutyrate cycle and (5) dicarboxylate-hydroxybutyrate cycle, and (6) reductive acetyl-CoA pathway in methanogenic bacteria.

Glycolysis (Embden-Meyerhof pathway), glucose => pyruvate (module M00001, complete in this genome):
1. alpha-D-Glucose => alpha-D-Glucose 6-phosphate. ATP + alpha-D-Glucose <=> ADP + alpha-D-Glucose 6-phosphate (R01786, EC 2.7.1.2). Catalysed by glucokinase: Y1U_C0695.
2. alpha-D-Glucose 6-phosphate <=> D-Fructose 6-phosphate (R13199, EC 5.3.1.9). Catalysed by glucose-6-phosphate isomerase: Y1U_C0183.
3. D-Fructose 6-phosphate => D-Fructose 1,6-bisphosphate. ATP + D-Fructose 6-phosphate <=> ADP + D-Fructose 1,6-bisphosphate (R00756, EC 2.7.1.11). Catalysed by 6-phosphofructokinase 1: Y1U_C1100.
4. D-Fructose 1,6-bisphosphate <=> Glycerone phosphate + D-Glyceraldehyde 3-phosphate (R01068, EC 4.1.2.13). Catalysed by fructose-bisphosphate aldolase, class II: Y1U_C1796.
5. Glycerone phosphate <=> D-Glyceraldehyde 3-phosphate. D-Glyceraldehyde 3-phosphate <=> Glycerone phosphate (R01015, EC 5.3.1.1). Catalysed by triosephosphate isomerase (TIM): Y1U_C0470.
6. D-Glyceraldehyde 3-phosphate <=> 3-Phospho-D-glyceroyl phosphate. D-Glyceraldehyde 3-phosphate + Orthophosphate + NAD+ <=> 3-Phospho-D-glyceroyl phosphate + NADH + H+ (R01061, EC 1.2.1.12). Catalysed by glyceraldehyde 3-phosphate dehydrogenase (phosphorylating): Y1U_C1676.
7. 3-Phospho-D-glyceroyl phosphate <=> 3-Phospho-D-glycerate. ATP + 3-Phospho-D-glycerate <=> ADP + 3-Phospho-D-glyceroyl phosphate (R01512, EC 2.7.2.3). Catalysed by phosphoglycerate kinase: Y1U_C1670.
8. 3-Phospho-D-glycerate <=> 2-Phospho-D-glycerate. 2-Phospho-D-glycerate <=> 3-Phospho-D-glycerate (R01518, EC 5.4.2.11). Catalysed by 2,3-bisphosphoglycerate-dependent phosphoglycerate mutase: Y1U_C1108.
9. 2-Phospho-D-glycerate <=> Phosphoenolpyruvate. 2-Phospho-D-glycerate <=> Phosphoenolpyruvate + H2O (R00658, EC 4.2.1.11). Catalysed by enolase 1/2/3: Y1U_C0609.
10. Phosphoenolpyruvate => Pyruvate. ATP + Pyruvate <=> ADP + Phosphoenolpyruvate (R00200, EC 2.7.1.40). Catalysed by pyruvate kinase: Y1U_C1099.

Serine biosynthesis, glycerate-3P => serine (module M00020, complete in this genome):
1. 3-Phospho-D-glycerate => 3-Phosphonooxypyruvate. 3-Phospho-D-glycerate + NAD+ <=> 3-Phosphonooxypyruvate + NADH + H+ (R01513, EC 1.1.1.95). Catalysed by D-3-phosphoglycerate dehydrogenase / 2-oxoglutarate reductase: Y1U_C1422.
2. 3-Phosphonooxypyruvate => O-Phospho-L-serine. O-Phospho-L-serine + 2-Oxoglutarate <=> 3-Phosphonooxypyruvate + L-Glutamate (R04173, EC 2.6.1.52). Catalysed by phosphoserine aminotransferase: Y1U_C1424.
3. O-Phospho-L-serine => L-Serine. O-Phospho-L-serine + H2O <=> L-Serine + Orthophosphate (R00582, EC 3.1.3.3). Catalysed by phosphoserine phosphatase: Y1U_C1413.

Citrate cycle, first carbon oxidation, oxaloacetate => 2-oxoglutarate (module M00010, complete in this genome):
1. Oxaloacetate + Acetyl-CoA <=> Citrate. Citrate + CoA <=> Acetyl-CoA + H2O + Oxaloacetate (R00351, EC 2.3.3.1, 2.3.3.5). Catalysed by citrate synthase: Y1U_C1183.
2. Citrate => Isocitrate. Citrate <=> cis-Aconitate + H2O (R01325, EC 4.2.1.3). Catalysed by aconitate hydratase: Y1U_C1184. Then: Isocitrate <=> cis-Aconitate + H2O (R01900, EC 4.2.1.3). Catalysed by aconitate hydratase: Y1U_C1184. Alternatively: Citrate <=> Isocitrate (R01324, EC 4.2.1.3). Catalysed by aconitate hydratase: Y1U_C1184.
3. Isocitrate => 2-Oxoglutarate. Isocitrate + NADP+ <=> Oxalosuccinate + NADPH + H+ (R01899, EC 1.1.1.42). Catalysed by isocitrate dehydrogenase: Y1U_C1182. Then: Oxalosuccinate <=> 2-Oxoglutarate + CO2 (R00268, EC 1.1.1.42). Catalysed by isocitrate dehydrogenase: Y1U_C1182. Alternatively: Isocitrate + NADP+ <=> 2-Oxoglutarate + CO2 + NADPH + H+ (R00267, EC 1.1.1.42). Catalysed by isocitrate dehydrogenase: Y1U_C1182.

Cysteine biosynthesis, serine => cysteine (module M00021, complete in this genome):
1. L-Serine => O-Acetyl-L-serine. L-Serine + Acetyl-CoA <=> O-Acetyl-L-serine + CoA (R00586, EC 2.3.1.30). Catalysed by serine O-acetyltransferase: Y1U_C0076, Y1U_C1014.
2. O-Acetyl-L-serine + Hydrogen sulfide => L-Cysteine. O-Acetyl-L-serine + Hydrogen sulfide <=> L-Cysteine + Acetate (R00897, EC 2.5.1.47). Catalysed by cysteine synthase: Y1U_C0352, Y1U_C1016.

Phosphate acetyltransferase-acetate kinase pathway, acetyl-CoA => acetate (module M00579, complete in this genome):
1. Acetyl-CoA <=> Acetyl phosphate. Acetyl-CoA + Orthophosphate <=> CoA + Acetyl phosphate (R00230, EC 2.3.1.8). Catalysed by phosphate acetyltransferase: Y1U_C1355.
2. Acetyl phosphate <=> Acetate. ATP + Acetate <=> ADP + Acetyl phosphate (R00315, EC 2.7.2.1). Catalysed by acetate kinase: Y1U_C1742.

Reductive pentose phosphate cycle (Calvin cycle) (module M00165, partly present):
1. CO2 + D-Ribulose 1,5-bisphosphate => 3-Phospho-D-glycerate. Reaction R00024. No gene is listed for this step.
2. 3-Phospho-D-glycerate <=> 3-Phospho-D-glyceroyl phosphate. Reaction R01512 (Y1U_C1670), as in step 7 of module M00001.
3. 3-Phospho-D-glyceroyl phosphate <=> D-Glyceraldehyde 3-phosphate. Reaction R01061 (Y1U_C1676), as in step 6 of module M00001.
4. D-Glyceraldehyde 3-phosphate <=> Glycerone phosphate. Reaction R01015 (Y1U_C0470), as in step 5 of module M00001.
5. D-Glyceraldehyde 3-phosphate + Glycerone phosphate <=> D-Fructose 1,6-bisphosphate. Reaction R01068 (Y1U_C1796), as in step 4 of module M00001.
6. D-Fructose 1,6-bisphosphate => D-Fructose 6-phosphate. Reaction R00762. No gene is listed for this step.
7. D-Fructose 6-phosphate + D-Glyceraldehyde 3-phosphate <=> D-Erythrose 4-phosphate + D-Xylulose 5-phosphate (R01067, EC 2.2.1.1). Catalysed by transketolase: Y1U_C0294.
8. D-Erythrose 4-phosphate + Glycerone phosphate => Sedoheptulose 1,7-bisphosphate. Sedoheptulose 1,7-bisphosphate <=> Glycerone phosphate + D-Erythrose 4-phosphate (R01829, EC 4.1.2.13). Catalysed by fructose-bisphosphate aldolase, class II: Y1U_C1796.
9. From the product of step 7: D-Erythrose 4-phosphate + D-Fructose 6-phosphate <=> Sedoheptulose 7-phosphate + D-Glyceraldehyde 3-phosphate. Reaction R08575. No gene is listed for this step.
10. From the product of step 8: Sedoheptulose 1,7-bisphosphate => Sedoheptulose 7-phosphate. Reaction R01845. No gene is listed for this step.
11. Sedoheptulose 7-phosphate + D-Glyceraldehyde 3-phosphate <=> D-Ribose 5-phosphate + D-Xylulose 5-phosphate (R01641, EC 2.2.1.1). Catalysed by transketolase: Y1U_C0294.
12. D-Ribose 5-phosphate <=> D-Ribulose 5-phosphate (R01056, EC 5.3.1.6). Catalysed by ribose 5-phosphate isomerase A: Y1U_C0806.
13. From the product of step 11: D-Xylulose 5-phosphate <=> D-Ribulose 5-phosphate. D-Ribulose 5-phosphate <=> D-Xylulose 5-phosphate (R01529, EC 5.1.3.1). Catalysed by ribulose-phosphate 3-epimerase: Y1U_C1685.
14. D-Ribulose 5-phosphate => D-Ribulose 1,5-bisphosphate. Reaction R01523. No gene is listed for this step.

Further reactions:
- Acetyl-CoA => Malonyl-CoA. ATP + Acetyl-CoA + HCO3- <=> ADP + Orthophosphate + Malonyl-CoA (R00742, EC 6.4.1.2). Catalysed by acetyl-CoA carboxylase, biotin carboxylase subunit: Y1U_C0375; acetyl-CoA carboxylase carboxyl transferase subunit alpha: Y1U_C0377; acetyl-CoA carboxylase carboxyl transferase subunit beta: Y1U_C0376; acetyl-CoA carboxylase biotin carboxyl carrier protein: Y1U_C0373.
- Phosphoenolpyruvate => Oxaloacetate. Orthophosphate + Oxaloacetate <=> H2O + Phosphoenolpyruvate + CO2 (R00345, EC 4.1.1.31). Catalysed by phosphoenolpyruvate carboxylase: Y1U_C0687.
- Glycine => L-Serine. 5,10-Methylenetetrahydrofolate + Glycine + H2O <=> Tetrahydrofolate + L-Serine (R00945, EC 2.1.2.1). Catalysed by glycine hydroxymethyltransferase: Y1U_C0721.
- Glycine => Ammonia. Glycine + Tetrahydrofolate + NAD+ <=> 5,10-Methylenetetrahydrofolate + Ammonia + CO2 + NADH + H+ (R01221, EC 1.4.1.27). Catalysed by dihydrolipoyl dehydrogenase: Y1U_C0874.
- Formate + Tetrahydrofolate => 10-Formyltetrahydrofolate. Tetrahydrofolate + Formate + ATP <=> ADP + Orthophosphate + 10-Formyltetrahydrofolate (R00943, EC 6.3.4.3). Catalysed by formate--tetrahydrofolate ligase: Y1U_C1067.
- 10-Formyltetrahydrofolate => 5,10-Methenyltetrahydrofolate. 5,10-Methenyltetrahydrofolate + H2O <=> 10-Formyltetrahydrofolate + H+ (R01655, EC 3.5.4.9). Catalysed by methylenetetrahydrofolate dehydrogenase (NADP+) / methenyltetrahydrofolate cyclohydrolase: Y1U_C0588.
- 5,10-Methenyltetrahydrofolate => 5,10-Methylenetetrahydrofolate. 5,10-Methylenetetrahydrofolate + NADP+ <=> 5,10-Methenyltetrahydrofolate + NADPH (R01220, EC 1.5.1.5). Catalysed by methylenetetrahydrofolate dehydrogenase (NADP+) / methenyltetrahydrofolate cyclohydrolase: Y1U_C0588.
- 5,10-Methylenetetrahydrofolate => 5-Methyltetrahydrofolate. 5-Methyltetrahydrofolate + NAD+ <=> 5,10-Methylenetetrahydrofolate + NADH + H+ (R07168, EC 1.5.1.54). Catalysed by methylenetetrahydrofolate reductase (NADH): Y1U_C0754.
- Dihydrolipoylprotein => Lipoylprotein. Dihydrolipoylprotein + NAD+ <=> Lipoylprotein + NADH + H+ (R03815, EC 1.8.1.4). Catalysed by dihydrolipoyl dehydrogenase: Y1U_C0874.
- D-Ribose 5-phosphate <=> 5-Phospho-alpha-D-ribose 1-diphosphate. ATP + D-Ribose 5-phosphate <=> AMP + 5-Phospho-alpha-D-ribose 1-diphosphate (R01049, EC 2.7.6.1). Catalysed by ribose-phosphate pyrophosphokinase: Y1U_C0024, Y1U_C1360.
- (Z)-But-2-ene-1,2,3-tricarboxylate <=> (2S,3R)-3-Hydroxybutane-1,2,3-tricarboxylate. (2S,3R)-3-Hydroxybutane-1,2,3-tricarboxylate <=> (Z)-But-2-ene-1,2,3-tricarboxylate + H2O (R04425, EC 4.2.1.99). Catalysed by aconitate hydratase A / 2-methylisocitrate dehydratase: Y1U_C1184.
- Pyruvate => Acetyl-CoA. Pyruvate + CoA + NAD+ <=> Acetyl-CoA + CO2 + NADH + H+ (R00209, EC 1.2.1.104). Catalysed by pyruvate dehydrogenase E1 component subunit alpha: Y1U_C0871; pyruvate dehydrogenase E1 component subunit beta: Y1U_C0872; dihydrolipoyl dehydrogenase: Y1U_C0874; pyruvate dehydrogenase E2 component (dihydrolipoyllysine-residue acetyltransferase): Y1U_C0873.
- D-Glyceraldehyde 3-phosphate => 3-Phospho-D-glycerate. D-Glyceraldehyde 3-phosphate + NADP+ + H2O <=> 3-Phospho-D-glycerate + NADPH + H+ (R01058, EC 1.2.1.9). Catalysed by glyceraldehyde-3-phosphate dehydrogenase (NADP+): Y1U_C1178.
- 2-Oxoglutarate => Succinyl-CoA. 2-Oxoglutarate + CoA + NAD+ <=> Succinyl-CoA + CO2 + NADH + H+ (R08549, EC 1.2.1.105). Catalysed by dihydrolipoyl dehydrogenase: Y1U_C0874.
- alpha-D-Glucose 6-phosphate <=> beta-D-Fructose 6-phosphate (R02740, EC 5.3.1.9). Catalysed by glucose-6-phosphate isomerase: Y1U_C0183.
- L-Serine => Ammonia + Pyruvate. L-Serine <=> Pyruvate + Ammonia (R00220, EC 4.3.1.17, 4.3.1.19). Catalysed by L-serine dehydratase: Y1U_C1229; threonine dehydratase: Y1U_C0140.

Modules complete in this genome:
- Serine biosynthesis, glycerate-3P => serine (M00020)
- Cysteine biosynthesis, serine => cysteine (M00021)
- Citrate cycle, first carbon oxidation, oxaloacetate => 2-oxoglutarate (M00010)
- Glycolysis, core module involving three-carbon compounds (M00002)
- PRPP biosynthesis, ribose-5P => PRPP (M00005)
- Glycolysis (Embden-Meyerhof pathway), glucose => pyruvate (M00001)
- Phosphate acetyltransferase-acetate kinase pathway, acetyl-CoA => acetate (M00579)
- Pyruvate oxidation, pyruvate => acetyl-CoA (M00307)
